# Cardiolipin Biosynthesis CL(18:1(11Z)/16:0/22:6(4Z,7Z,10Z,13Z,16Z,19Z)/16:0) (SMP0093924, PW094945)

Organism: Rattus norvegicus
Category: Metabolite Pathway / Metabolic

## Reactions
1. NADH + Dihydroxyacetone phosphate + Hydrogen Ion => NAD + Glycerol 3-phosphate; catalyst: Glycerol-3-phosphate dehydrogenase [NAD(+)], cytoplasmic (Gpd1l)
2. Glycerol 3-phosphate + cis-Vaccenoyl-CoA => Coenzyme A + LPA(18:1(11Z)/0:0); catalyst: Glycerol-3-phosphate acyltransferase 2, mitochondrial (Gpat2)
3. Palmityl-CoA + LPA(18:1(11Z)/0:0) => Coenzyme A + PA(18:1(11Z)/16:0); catalyst: 1-acylglycerol-3-phosphate O-acyltransferase 1
4. Transport: PA(18:1(11Z)/16:0) [Mitochondrial Outer Membrane] => PA(18:1(11Z)/16:0) [Mitochondrial Inner Membrane]
5. Cytidine triphosphate + PA(18:1(11Z)/16:0) => CDP-DG(18:1(11Z)/16:0) + Pyrophosphate; catalyst: Phosphatidate cytidylyltransferase (Cds2); EC 2.7.7.41
6. CDP-DG(18:1(11Z)/16:0) + Glycerol 3-phosphate => Cytidine monophosphate + PGP(18:1(11Z)/16:0); catalyst: CDP-diacylglycerol--glycerol-3-phosphate 3-phosphatidyltransferase (Pgs1); EC 2.7.8.5
7. Water + PGP(18:1(11Z)/16:0) => PG(18:1(11Z)/16:0) + Phosphate; catalyst: Phosphatidylglycerophosphatase and protein-tyrosine phosphatase 1 (Ptpmt1)
8. PG(18:1(11Z)/16:0) + CDP-DG(22:6(4Z,7Z,10Z,13Z,16Z,19Z)/16:0) => Cytidine monophosphate + CL(18:1(11Z)/16:0/22:6(4Z,7Z,10Z,13Z,16Z,19Z)/16:0); catalyst: Cardiolipin synthase (CMP-forming) (Crls1)

## Linked pathways
Glycolysis via Dihydroxyacetone phosphate

## Proteins
Phosphatidate cytidylyltransferase (Cds2, G3V8W2); Phosphatidylglycerophosphatase and protein-tyrosine phosphatase 1 (Ptpmt1, G3V7B6); CDP-diacylglycerol--glycerol-3-phosphate 3-phosphatidyltransferase (Pgs1, D4A5W8); Cardiolipin synthase (CMP-forming) (Crls1, Q5U2V5); Glycerol-3-phosphate dehydrogenase [NAD(+)] (Gpd1l, D3ZAP9); Glycerol-3-phosphate acyltransferase 2, mitochondrial (Gpat2, D3ZI76); 1-acylglycerol-3-phosphate O-acyltransferase 1

## Metabolites
CDP-DG(18:1(11Z)/16:0); CDP-DG(22:6(4Z,7Z,10Z,13Z,16Z,19Z)/16:0); CL(18:1(11Z)/16:0/22:6(4Z,7Z,10Z,13Z,16Z,19Z)/16:0); Coenzyme A; Cytidine monophosphate; Cytidine triphosphate; Dihydroxyacetone phosphate; Glycerol 3-phosphate; Hydrogen Ion; LPA(18:1(11Z)/0:0); NAD; NADH; PA(18:1(11Z)/16:0); PG(18:1(11Z)/16:0); PGP(18:1(11Z)/16:0); Palmityl-CoA; Phosphate; Pyrophosphate; Water; cis-Vaccenoyl-CoA

## Summary
Cardiolipin (CL) is an important component of the inner mitochondrial membrane where it constitutes about 20% of the total lipid composition. It is essential for the optimal function of numerous enzymes that are involved in mitochondrial energy metabolism (Wikipedia). Cardiolipin biosynthesis occurs mainly in the mitochondria, but there also exists an alternative synthesis route for CDP-diacylglycerol that takes place in the endoplasmic reticulum. This second route may supplement this pathway. All membrane-localized enzymes are coloured dark green in the image. First, dihydroxyacetone phosphate (or glycerone phosphate) from glycolysis is used by the cytosolic enzyme glycerol-3-phosphate dehydrogenase [NAD(+)] to synthesize sn-glycerol 3-phosphate. Second, the mitochondrial outer membrane enzyme glycerol-3-phosphate acyltransferase esterifies an acyl-group to the sn-1 position of sn-glycerol 3-phosphate to form 1-acyl-sn-glycerol 3-phosphate (lysophosphatidic acid or LPA). Third, the enzyme 1-acyl-sn-glycerol-3-phosphate acyltransferase converts LPA into phosphatidic acid (PA or 1,2-diacyl-sn-glycerol 3-phosphate) by esterifying an acyl-group to the sn-2 position of the glycerol backbone. PA is then transferred to the inner mitochondrial membrane to continue cardiolipin synthesis. Fourth, magnesium-dependent phosphatidate cytidylyltransferase catalyzes the conversion of PA into CDP-diacylglycerol. Fifth, CDP-diacylglycerol--glycerol-3-phosphate 3-phosphatidyltransferase synthesizes phosphatidylglycerophosphate (PGP). Sixth, phosphatidylglycerophosphatase and protein-tyrosine phosphatase dephosphorylates PGP to form phosphatidylglycerol (PG). Last, cardiolipin synthase catalyzes the synthesis of cardiolipin by transferring a phosphatidyl group from a second CDP-diacylglycerol to PG. It requires a divalent metal cation cofactor.

## References
PMID 15057822, PMID 22673903, PMID 15489334, PMID 15632090